A KEGG organism pathway
Organism: Palleronia sp. THAF1 (Prokaryotes > Bacteria > Alphaproteobacteria > Palleronia)
Genes are placed on KEGG's reference pathway by orthology. The organism may not use every step.

[Reactions]
- trans-Cinnamate => cis-3-(3-Carboxyethenyl)-3,5-cyclohexadiene-1,2-diol. trans-Cinnamate + Oxygen + NADH + H+ <=> cis-3-(3-Carboxyethenyl)-3,5-cyclohexadiene-1,2-diol + NAD+ (R06783, EC 1.14.12.19). Catalysed by 3-phenylpropionate/trans-cinnamate dioxygenase ferredoxin reductase component: thcD (FIU81_00045).
- 2-Oxo-2,3-dihydrofuran-5-acetate => 3-Oxoadipate. 2-Oxo-2,3-dihydrofuran-5-acetate + H2O <=> 3-Oxoadipate (R02991, EC 3.1.1.24). Catalysed by 3-oxoadipate enol-lactonase: catD3 (FIU81_12450), catD4 (FIU81_13545).
- 3,4-Dihydroxybenzoate => 3-Carboxy-cis,cis-muconate. 3,4-Dihydroxybenzoate + Oxygen <=> 3-Carboxy-cis,cis-muconate (R01631, EC 1.13.11.3). Catalysed by protocatechuate 3,4-dioxygenase, alpha subunit: pcaG (FIU81_13555); protocatechuate 3,4-dioxygenase, beta subunit: pcaH (FIU81_13560).
- 3-Carboxy-cis,cis-muconate => 2-Carboxy-2,5-dihydro-5-oxofuran-2-acetate. 2-Carboxy-2,5-dihydro-5-oxofuran-2-acetate <=> 3-Carboxy-cis,cis-muconate (R03307, EC 5.5.1.2). Catalysed by 3-carboxy-cis,cis-muconate cycloisomerase: pcaB (FIU81_13540).
- 2-Carboxy-2,5-dihydro-5-oxofuran-2-acetate => 2-Oxo-2,3-dihydrofuran-5-acetate. 2-Carboxy-2,5-dihydro-5-oxofuran-2-acetate <=> 2-Oxo-2,3-dihydrofuran-5-acetate + CO2 (R03470, EC 4.1.1.44). Catalysed by 4-carboxymuconolactone decarboxylase: FIU81_13565.
- 4-Hydroxybenzoate => 3,4-Dihydroxybenzoate. 4-Hydroxybenzoate + Oxygen + NADPH + H+ <=> 3,4-Dihydroxybenzoate + NADP+ + H2O (R01298, EC 1.14.13.2). Catalysed by p-hydroxybenzoate 3-monooxygenase: pobA (FIU81_11090).
- epsilon-Caprolactone => 6-Hydroxyhexanoic acid. epsilon-Caprolactone + H2O <=> 6-Hydroxyhexanoic acid (R03751, EC 3.1.1.83). Catalysed by epsilon-lactone hydrolase: lipF1 (FIU81_08240), lipF2 (FIU81_15075).
- (4R,7R)-4-Isopropenyl-7-methyl-2-oxo-oxepanone => (3R)-6-Hydroxy-3-isopropenyl-heptanoate. (4R,7R)-4-Isopropenyl-7-methyl-2-oxo-oxepanone + H2O <=> (3R)-6-Hydroxy-3-isopropenyl-heptanoate (R06390, EC 3.1.1.83). Catalysed by epsilon-lactone hydrolase: lipF1, lipF2.
- Phenylpropanoate => cis-3-(Carboxy-ethyl)-3,5-cyclo-hexadiene-1,2-diol. Phenylpropanoate + Oxygen + NADH + H+ <=> cis-3-(Carboxy-ethyl)-3,5-cyclo-hexadiene-1,2-diol + NAD+ (R06782, EC 1.14.12.19). Catalysed by 3-phenylpropionate/trans-cinnamate dioxygenase ferredoxin reductase component: thcD.
- 1-Hydroxymethylnaphthalene => 1-Naphthaldehyde. 1-Hydroxymethylnaphthalene + NAD+ <=> 1-Naphthaldehyde + NADH + H+ (R06917, EC 1.1.1.1). Catalysed by S-(hydroxymethyl)glutathione dehydrogenase / alcohol dehydrogenase: flhA1 (FIU81_15585).
- (2-Naphthyl)methanol => 2-Naphthaldehyde. (2-Naphthyl)methanol + NAD+ <=> 2-Naphthaldehyde + NADH + H+ (R06927, EC 1.1.1.1). Catalysed by S-(hydroxymethyl)glutathione dehydrogenase / alcohol dehydrogenase: flhA1.

The pathway described above: Degradation of aromatic compounds - Palleronia sp. THAF1
KEGG pathway maru01220
Class: Pathway map
